One subsystem of P1_B4 (Mvgnu/glyclact), a genome-scale metabolic model of an organism or community that the file does not name: 25 reactions and 26 genes.
The model file names no subsystems; reactions are grouped by the subsystem or pathway that their identifiers have in BiGG, VMH, KEGG or MetaCyc, so a group may be only a fragment of its pathway.

reaction | equation | compartment | EC | gene rule | PMID
1 2 dihydroxy 3 keto 5 methylthiopentene dioxygenase  2 keto 4 methylthiobutyrate | 1 2 dihydroxy 3 keto 5 methylthiopentene + O2 -> 2-keto-4-methylthiobutyrate + Formate | cytosol | - | PKLBCIOL_05161 | -
Homoserine O-succinyltransferase | L-Homoserine + Succinyl-CoA -> Coenzyme A + O-Succinyl-L-homoserine | cytosol | 2.3.1.46 | PKLBCIOL_03833 | -
O-succinylhomoserine lyase (L-cysteine) | L-Cysteine + O-Succinyl-L-homoserine -> L-Cystathionine + H+ + Succinate | cytosol | 2.5.1.48 | PKLBCIOL_00566 or PKLBCIOL_03834 | -
Cystathionine g lyase | L-Cystathionine + H2O -> 2-Oxobutanoate + L-Cysteine + Ammonium | cytosol | 4.4.1.1 | PKLBCIOL_00450 or PKLBCIOL_02227 | -
Cystathionine b-lyase | L-Cystathionine + H2O -> L-Homocysteine + Ammonium + Pyruvate | cytosol | 4.4.1.8 | PKLBCIOL_00565 or PKLBCIOL_04962 | -
Adenosylhomocysteinase | S-Adenosyl-L-homocysteine + H2O <-> Adenosine + L-Homocysteine | cytosol | 3.3.1.1 | PKLBCIOL_04675 | -
Cystathionine beta synthase | L-Homocysteine + L-Serine -> L-Cystathionine + H2O | cytosol | 4.2.1.22 | PKLBCIOL_00449 | -
Homocysteine S-methyltransferase | S-Adenosyl-L-methionine + L-Homocysteine -> S-Adenosyl-L-homocysteine + H+ + L-Methionine | cytosol | 2.1.1.10 | PKLBCIOL_00828 or PKLBCIOL_03546 | -
S-adenosylhomocysteine nucleosidase | S-Adenosyl-L-homocysteine + H2O -> Adenine + S-Ribosyl-L-homocysteine | cytosol | 3.2.2.9 | PKLBCIOL_00448 or PKLBCIOL_01412 or PKLBCIOL_02026 or PKLBCIOL_04675 | -
S-ribosylhomocysteine cleavage enzyme | S-Ribosyl-L-homocysteine -> 4,5-dihydroxy-2,3-pentanedione + L-Homocysteine | cytosol | 4.4.1.21 | PKLBCIOL_05746 | -
Autoinducer-2 kinase | ATP + 4,5-dihydroxy-2,3-pentanedione -> ADP + (4S)-4-hydroxy-5-phosphonooxypentane-2,3-dione + H+ | cytosol | - | PKLBCIOL_04105 | -
Phospho-AI-2 isomerase | (4S)-4-hydroxy-5-phosphonooxypentane-2,3-dione -> 3-hydroxy-5-phosphonooxypentane-2,4-dione | cytosol | - | PKLBCIOL_04153 | -
3-hydroxy-2,4-pentadione 5-phosphate thiolase | Coenzyme A + 3-hydroxy-5-phosphonooxypentane-2,4-dione -> Acetyl-CoA + Dihydroxyacetone phosphate | cytosol | - | PKLBCIOL_04107 | -
Homoserine O trans acetylase | Acetyl-CoA + L-Homoserine -> O Acetyl L homoserine + Coenzyme A | cytosol | 2.3.1.31 | PKLBCIOL_03833 or PKLBCIOL_04837 | -
O acetylhomoserine  thiol  lyase | O Acetyl L homoserine + Methanethiol -> Acetate + H+ + L-Methionine | cytosol | 2.5.1.49 | PKLBCIOL_03834 | -
Methionine adenosyltransferase | ATP + H2O + L-Methionine -> S-Adenosyl-L-methionine + Phosphate + Diphosphate | cytosol | 2.5.1.6 | PKLBCIOL_04868 | -
Cytosine 5 methyltransferase | S-Adenosyl-L-methionine + Cytosine <-> 5-Methylcytosine + S-Adenosyl-L-homocysteine + H+ | cytosol | 2.1.1.37 | - | -
Methionine g lyase | H2O + L-Methionine -> 2-Oxobutanoate + Methanethiol + Ammonium | cytosol | 4.4.1.11 | PKLBCIOL_02227 | -
O acetylhomoserine  thiol  lyase | O Acetyl L homoserine + Hydrogen sulfide -> Acetate + H+ + L-Homocysteine | cytosol | 2.5.1.49 | PKLBCIOL_03834 | -
Homocysteine Methyltransferase | L-Homocysteine + S-Methyl-L-methionine -> H+ + 2 L-Methionine | cytosol | 2.1.1.10 | PKLBCIOL_03546 | -
Methionine synthase | 5-Methyltetrahydrofolate + L-Homocysteine -> H+ + L-Methionine + 5,6,7,8-Tetrahydrofolate | cytosol | 2.1.1.13 | PKLBCIOL_00570 or PKLBCIOL_06155 | -
O succinylhomoserine lyase  H2S | Hydrogen sulfide + O-Succinyl-L-homoserine <-> L-Homocysteine + Succinate + H+ | cytosol | 2.5.1.-, 2.5.1.48 | PKLBCIOL_00566 | -
O succinylhomoserine lyase  elimination   reversible | H2O + O-Succinyl-L-homoserine -> 2-Oxobutanoate + H+ + Ammonium + Succinate | cytosol | 2.5.1.48, 4.2.99.9 | PKLBCIOL_00566 | -
L-methionine-S-oxide reductase | L-Methionine Sulfoxide + Reduced thioredoxin -> H2O + L-Methionine + Oxidized thioredoxin | cytosol | 1.8.4.13, 1.8.4.14 | PKLBCIOL_02228 or PKLBCIOL_04320 or PKLBCIOL_05662 | -
L-methionine-R-sulfoxide reductase | L-methionine-R-sulfoxide + Reduced thioredoxin -> H2O + L-Methionine + Oxidized thioredoxin | cytosol | 1.8.4.14 | PKLBCIOL_02228 or PKLBCIOL_04320 or PKLBCIOL_05662 or (PKLBCIOL_02228 and PKLBCIOL_04320) or (PKLBCIOL_02228 and PKLBCIOL_05662) | -

Genes: PKLBCIOL_00448, PKLBCIOL_01412, PKLBCIOL_02026, PKLBCIOL_04675, PKLBCIOL_03834, PKLBCIOL_04105, PKLBCIOL_00450, PKLBCIOL_02227, PKLBCIOL_00565, PKLBCIOL_04962, PKLBCIOL_00449, PKLBCIOL_05161, PKLBCIOL_00828, PKLBCIOL_03546, PKLBCIOL_03833, PKLBCIOL_04837, PKLBCIOL_04868, PKLBCIOL_00570, PKLBCIOL_06155, PKLBCIOL_02228, PKLBCIOL_04320, PKLBCIOL_05662, PKLBCIOL_04153, PKLBCIOL_04107, PKLBCIOL_05746, PKLBCIOL_00566

Subsystem: Methionine Metabolism